Purine metabolism in Prevotella dentalis (strain ATCC 49559 / DSM 3688 / JCM 13448 / NCTC 12043 / ES 2772)
Subsystem of Path2Models BMID000000142239, a genome-scale metabolic model of Prevotella dentalis (strain ATCC 49559 / DSM 3688 / JCM 13448 / NCTC 12043 / ES 2772). It holds 71 reactions and 43 genes.
The model assigns no subsystems; reactions are grouped by the KEGG pathway of their KEGG reaction, so a group may be only a fragment of its pathway. Arrows are two-way because the pipeline did not curate directions.

1. ATP:pyruvate 2-O-phosphotransferase, EC 2.7.1.40
   pyruvate + ATP <=> H(+) + ADP + phosphoenolpyruvate  (intracellular)
   Genes: Prede_2293
   KEGG R00200

2. GTP:pyruvate 2-O-phosphotransferase, EC 2.7.1.40
   H(+) + pyruvate + GTP <=> H(+) + GDP(2-) + phosphoenolpyruvate  (intracellular)
   Genes: Prede_2293
   KEGG R00430

3. 2'-Deoxyguanosine 5'-diphosphate:oxidized-thioredoxin 2'-oxidoreductase, EC 1.17.4.1
   thioredoxin + GDP(2-) <=> thioredoxin disulfide + H2O + dGDP  (intracellular)
   Genes: Prede_2712
   KEGG R02019

4. ATP:dGMP phosphotransferase, EC 2.7.4.12, 2.7.4.8
   dGDP + ADP <=> ATP + dGMP(2-)  (intracellular)
   Genes: Prede_1176
   KEGG R02090

5. 2'-Deoxyguanosine 5'-monophosphate phosphohydrolase, EC 3.1.3.2, 3.1.3.31, 3.1.3.5, 3.1.3.6, 3.6.1.11
   H2O + dGMP(2-) <=> 2'-deoxyguanosine + phosphate  (intracellular)
   Genes: Prede_0289 or Prede_0894
   KEGG R01968

6. Deoxyguanosine:orthophosphate ribosyltransferase, EC 2.4.2.1, 2.4.2.4
   guanine + 2-deoxy-alpha-D-ribose 1-phosphate(2-) <=> 2'-deoxyguanosine + phosphate  (intracellular)
   Genes: Prede_1993
   KEGG R01969

7. dGTP triphosphohydrolase, EC 3.1.5.1
   H2O + dGTP(3-) <=> H(+) + triphosphate(4-) + 2'-deoxyguanosine  (intracellular)
   Genes: Prede_0110
   KEGG R01856

8. ATP:deoxyguanosine 5'-phosphotransferase, EC 2.7.1.113, 2.7.1.74
   H(+) + dGMP(2-) + ADP <=> ATP + 2'-deoxyguanosine  (intracellular)
   Genes: Prede_0289 or Prede_0894
   KEGG R01967

9. 2'-Deoxyguanosine 5'-triphosphate diphosphohydrolase, EC 3.5.4.25, 3.6.1.-, 3.6.1.19, 3.6.1.23, 3.6.1.55, 3.6.1.56
   H2O + dGTP(3-) <=> H(+) + diphosphate(3-) + dGMP(2-)  (intracellular)
   Genes: Prede_1368 or Prede_2277
   KEGG R01855

10. 5-phosphoribosylamine:diphosphate phospho-alpha-D-ribosyltransferase (glutamate-amidating), EC 2.4.2.14
   H2O + L-glutamine zwitterion + 5-phosphoribosyl diphosphate <=> diphosphate(3-) + 5-phosphonato-D-ribosylaminium(1-) + L-glutamate  (intracellular)
   Genes: Prede_2327
   KEGG R01072

11. Xanthosine-5'-phosphate:L-glutamine amido-ligase (AMP-forming), EC 6.3.4.1, 6.3.5.2
   H2O + 5'-xanthylate(2-) + ATP + L-glutamine zwitterion <=> 2 H(+) + diphosphate(3-) + GMP(3-) + AMP + L-glutamate  (intracellular)
   Genes: Prede_2340
   KEGG R01231

12. 5'-Phosphoribosylformylglycinamide:L-glutamine amido-ligase (ADP-forming), EC 6.3.5.3
   H2O + ATP + L-glutamine zwitterion + N(2)-formyl-N(1)-(5-phospho-D-ribosyl)glycinamide(2-) <=> H(+) + 2-(Formamido)-N1-(5-prime-phosphoribosyl)acetamidine + ADP + L-glutamate + phosphate  (intracellular)
   Genes: Prede_1109
   KEGG R04463

13. 2-(Formamido)-N1-(5-phosphoribosyl)acetamidine cyclo-ligase (ADP-forming), EC 6.3.3.1
   H(+) + ATP + 2-(Formamido)-N1-(5-prime-phosphoribosyl)acetamidine <=> H(+) + 5-amino-1-(5-phosphonato-D-ribosyl)imidazol-3-ium + ADP + phosphate  (intracellular)
   Genes: Prede_0629
   KEGG R04208

14. Xanthosine-5'-phosphate:ammonia ligase (AMP-forming), EC 6.3.4.1, 6.3.5.2
   2 H(+) + diphosphate(3-) + GMP(3-) + AMP <=> NH4(+) + 5'-xanthylate(2-) + ATP  (intracellular)
   Genes: Prede_2340
   KEGG R01230

15. IMP:NAD+ oxidoreductase, EC 1.1.1.205
   H(+) + NADH(2-) + 5'-xanthylate(2-) <=> IMP(2-) + H2O + NAD(+)  (intracellular)
   Genes: Prede_1076
   KEGG R01130

16. IMP:L-aspartate ligase (GDP-forming), EC 6.3.4.4
   H(+) + IMP(2-) + L-aspartate(1-) + GTP <=> 2 H(+) + GDP(2-) + N(6)-(1,2-dicarboxylatoethyl)-AMP(4-) + phosphate  (intracellular)
   Genes: Prede_0561
   KEGG R01135

17. N6-(1,2-dicarboxyethyl)AMP AMP-lyase (fumarate-forming), EC 4.3.2.2
   AMP + fumarate(2-) <=> N(6)-(1,2-dicarboxylatoethyl)-AMP(4-)  (intracellular)
   Genes: Prede_1066
   KEGG R01083

18. ATP:GMP phosphotransferase, EC 2.7.4.8
   H(+) + GMP(3-) + ATP <=> GDP(2-) + ADP  (intracellular)
   Genes: Prede_1176
   KEGG R00332

19. polyribonucleotide:phosphate guanylyltransferase, EC 2.7.7.8
   A 3'-phosphopolynucleotide + phosphate <=> GDP(2-) + A 3'-phosphopolynucleotide  (intracellular)
   Genes: Prede_0033
   KEGG R00439

20. polyribonucleotide:phosphate adenylyltransferase, EC 2.7.7.8
   A 3'-phosphopolynucleotide + phosphate <=> A 3'-phosphopolynucleotide + ADP  (intracellular)
   Genes: Prede_0033
   KEGG R00437

21. ATP:polynucleotide adenylyltransferase, EC 2.7.7.19, 2.7.7.48, 2.7.7.6
   ATP + A 3'-phosphopolynucleotide <=> diphosphate(3-) + A 3'-phosphopolynucleotide  (intracellular)
   Genes: Prede_0214 or Prede_0215 or Prede_0264
   KEGG R00435

22. GTP:RNA guanylyltransferase (DNA-directed), EC 2.7.7.48, 2.7.7.6
   A 3'-phosphopolynucleotide + GTP <=> diphosphate(3-) + A 3'-phosphopolynucleotide  (intracellular)
   Genes: Prede_0214 or Prede_0215 or Prede_0264
   KEGG R00441

23. Deoxyadenosine 5'-triphosphate:DNA deoxynucleotidyltransferase (DNA-directed), EC 2.7.7.7
   diphosphate(3-) + DNA <=> dATP + DNA  (intracellular)
   Genes: Prede_0310 or Prede_0384 or Prede_0488 or Prede_0602 or Prede_0603 or Prede_0856 or Prede_1454 or Prede_2350
   KEGG R00375

24. 2'-Deoxyadenosine 5'-triphosphate:oxydized-thioredoxin 2'-oxidoreductase, EC 1.17.4.2
   thioredoxin + ATP <=> thioredoxin disulfide + H2O + dATP  (intracellular)
   Genes: Prede_2106
   KEGG R02014

25. dATP:pyruvate 2-O-phosphotransferase, EC 2.7.1.40
   pyruvate + dATP <=> H(+) + dADP + phosphoenolpyruvate  (intracellular)
   Genes: Prede_2293
   KEGG R01138

26. 2'-Deoxyadenosine 5'-diphosphate:oxidized-thioredoxin 2'-oxidoreductase, EC 1.17.4.1
   thioredoxin + ADP <=> thioredoxin disulfide + H2O + dADP  (intracellular)
   Genes: Prede_2712
   KEGG R02017

27. ATP:dAMP phosphotransferase, EC 2.7.4.11, 2.7.4.3
   dADP + ADP <=> ATP + dAMP  (intracellular)
   Genes: Prede_0280
   KEGG R01547

28. 2'-Deoxyadenosine 5'-monophosphate phosphohydrolase, EC 3.1.3.5
   H2O + dAMP <=> 2'-deoxyadenosine + phosphate  (intracellular)
   Genes: Prede_0289 or Prede_0894
   KEGG R02088

29. Deoxyadenosine:orthophosphate ribosyltransferase, EC 2.4.2.1, 2.4.2.4
   adenine + 2-deoxy-alpha-D-ribose 1-phosphate(2-) <=> 2'-deoxyadenosine + phosphate  (intracellular)
   Genes: Prede_1993
   KEGG R02557

30. ATP:deoxyadenosine 5'-phosphotransferase, EC 2.7.1.74, 2.7.1.76
   H(+) + dAMP + ADP <=> ATP + 2'-deoxyadenosine  (intracellular)
   Genes: Prede_0289 or Prede_0894
   KEGG R02089

31. ATP:dADP phosphotransferase, EC 2.7.4.6
   ATP + dADP <=> dATP + ADP  (intracellular)
   Genes: Prede_2293
   KEGG R01137

32. 2'-Deoxyguanosine 5'-triphosphate:oxydized-thioredoxin 2'-oxidoreductase, EC 1.17.4.2
   thioredoxin + GTP <=> thioredoxin disulfide + H2O + dGTP(3-)  (intracellular)
   Genes: Prede_2106
   KEGG R02020

33. Deoxyguanosine 5'-triphosphate:DNA deoxynucleotidyltransferase (DNA-directed), EC 2.7.7.7
   diphosphate(3-) + DNA <=> dGTP(3-) + DNA  (intracellular)
   Genes: Prede_0310 or Prede_0384 or Prede_0488 or Prede_0602 or Prede_0603 or Prede_0856 or Prede_1454 or Prede_2350
   KEGG R00376

34. dGTP:pyruvate 2-O-phosphotransferase, EC 2.7.1.40
   pyruvate + dGTP(3-) <=> H(+) + dGDP + phosphoenolpyruvate  (intracellular)
   Genes: Prede_2293
   KEGG R01858

35. ATP:dGDP phosphotransferase, EC 2.7.4.6
   H(+) + ATP + dGDP <=> dGTP(3-) + ADP  (intracellular)
   Genes: Prede_2293
   KEGG R01857

36. AMP:diphosphate phospho-D-ribosyltransferase, EC 2.4.2.7, 2.4.2.8
   adenine + 5-phosphoribosyl diphosphate <=> diphosphate(3-) + AMP  (intracellular)
   Genes: Prede_1461
   KEGG R00190

37. IMP:diphosphate phospho-D-ribosyltransferase, EC 2.4.2.8
   hypoxanthine + 5-phosphoribosyl diphosphate <=> diphosphate(3-) + IMP(2-)  (intracellular)
   Genes: Prede_0279
   KEGG R01132

38. Inosine 5'-monophosphate phosphohydrolase, EC 3.1.3.1, 3.1.3.31, 3.1.3.5
   inosine + phosphate <=> IMP(2-) + H2O  (intracellular)
   Genes: Prede_0289 or Prede_0894
   KEGG R01126

39. Inosine 5'-triphosphate pyrophosphohydrolase, EC 3.6.1.-, 3.6.1.19, 3.6.1.8
   H2O + ITP(3-) <=> H(+) + diphosphate(3-) + IMP(2-)  (intracellular)
   Genes: Prede_1368 or Prede_2277
   KEGG R00720

40. IMP 1,2-hydrolase (decyclizing), EC 2.1.2.3, 3.5.4.10
   IMP(2-) + H2O <=> 5-formamido-1-(5-phospho-D-ribosyl)imidazole-4-carboxamide(2-)  (intracellular)
   Genes: Prede_0285
   KEGG R01127

41. 10-Formyltetrahydrofolate:5'-phosphoribosyl-5-amino-4-imidazolecarboxamide formyltransferase, EC 2.1.2.3
   10-formyltetrahydrofolate(2-) + 5-amino-1-(5-phospho-D-ribosyl)imidazole-4-carboxamide(2-) <=> 5-formamido-1-(5-phospho-D-ribosyl)imidazole-4-carboxamide(2-) + (6S)-5,6,7,8-tetrahydrofolate  (intracellular)
   Genes: Prede_0285 or Prede_0448 or Prede_0959
   KEGG R04560

42. 5-formaminoimidazole-4-carboxamide-1-beta-D-ribofuranosyl 5'-monophosphate synthetase, EC 6.3.4.-
   ATP + 5-amino-1-(5-phospho-D-ribosyl)imidazole-4-carboxamide(2-) + formate <=> 5-formamido-1-(5-phospho-D-ribosyl)imidazole-4-carboxamide(2-) + ADP + phosphate  (intracellular)
   Genes: Prede_0285
   KEGG R06975

43. 10-Formyltetrahydrofolate:5'-phosphoribosylglycinamide formyltransferase, EC 2.1.2.2
   H(+) + N(2)-formyl-N(1)-(5-phospho-D-ribosyl)glycinamide(2-) + (6S)-5,6,7,8-tetrahydrofolate <=> 10-formyltetrahydrofolate(2-) + N(1)-(5-phospho-D-ribosyl)glycinamide(1-)  (intracellular)
   Genes: Prede_0448 or Prede_0285 or Prede_0959
   KEGG R04325

44. 5-Phospho-D-ribosylamine:glycine ligase (ADP-forming), EC 6.3.4.13
   H(+) + N(1)-(5-phospho-D-ribosyl)glycinamide(1-) + ADP + phosphate <=> glycine + ATP + 5-phosphonato-D-ribosylaminium(1-)  (intracellular)
   Genes: Prede_1704
   KEGG R04144

45. 5'-Inosinate phosphoribohydrolase, EC 3.2.2.12
   hypoxanthine + D-ribose 5-phosphate <=> IMP(2-) + H2O  (intracellular)
   Genes: Prede_0279
   KEGG R01128

46. XMP:pyrophosphate phosphoribosyltransferase, EC 2.4.2.22, 2.4.2.8
   9H-xanthine + 5-phosphoribosyl diphosphate <=> diphosphate(3-) + 5'-xanthylate(2-)  (intracellular)
   Genes: Prede_0279 or Prede_1667
   KEGG R02142

47. GMP:diphosphate 5-phospho-alpha-D-ribosyltransferase, EC 2.4.2.22, 2.4.2.7, 2.4.2.8
   guanine + 5-phosphoribosyl diphosphate <=> diphosphate(3-) + GMP(3-)  (intracellular)
   Genes: Prede_0279 or Prede_1667 or Prede_1461
   KEGG R01229

48. Guanosine 5'-monophosphate phosphohydrolase, EC 3.1.3.1, 3.1.3.2, 3.1.3.25, 3.1.3.31, 3.1.3.5, 3.1.3.6, 3.6.1.11
   guanosine + phosphate <=> GMP(3-) + H2O  (intracellular)
   Genes: Prede_0289 or Prede_0894
   KEGG R01227

49. GTP diphosphohydrolase (diphosphate-forming), EC 3.5.4.25, 3.6.1.19, 3.6.1.55, 3.6.1.8, 3.6.1.9
   H2O + GTP <=> H(+) + diphosphate(3-) + GMP(3-)  (intracellular)
   Genes: Prede_1368 or Prede_2277
   KEGG R00426

50. XTP pyrophosphohydrolase, EC 3.6.1.-, 3.6.1.19
   H(+) + diphosphate(3-) + 5'-xanthylate(2-) <=> XTP(3-) + H2O  (intracellular)
   Genes: Prede_1368 or Prede_2277
   KEGG R02720

51. 2'-Deoxyinosine-5'-triphosphate pyrophosphohydrolase, EC 3.6.1.-, 3.6.1.19
   dITP + H2O <=> H(+) + diphosphate(3-) + dIMP  (intracellular)
   Genes: Prede_1368 or Prede_2277
   KEGG R03531

52. 1-(5'-Phosphoribosyl)-5-amino-4-imidazolecarboxamide:pyrophosphate phosphoribosyltransferase, EC 2.4.2.7
   5-phosphoribosyl diphosphate + 5-amino-4-imidazolecarboxyamide <=> diphosphate(3-) + 5-amino-1-(5-phospho-D-ribosyl)imidazole-4-carboxamide(2-)  (intracellular)
   Genes: Prede_1461
   KEGG R04378

53. 1-(5'-Phosphoribosyl)-5-amino-4-(N-succinocarboxamide)-imidazole AMP-lyase, EC 4.3.2.2
   (2S)-2-[5-amino-1-(5-O-phosphonato-beta-D-ribosyl)imidazole-4-carboxamido]succinate <=> 5-amino-1-(5-phospho-D-ribosyl)imidazole-4-carboxamide(2-) + fumarate(2-)  (intracellular)
   Genes: Prede_1066
   KEGG R04559

54. Xanthosine 5'-phosphate phosphohydrolase, EC 3.1.3.5
   H2O + 5'-xanthylate(2-) <=> xanthosine + phosphate  (intracellular)
   Genes: Prede_0289 or Prede_0894
   KEGG R02719

55. Xanthosine:orthophosphate ribosyltransferase, EC 2.4.2.-, 2.4.2.1
   9H-xanthine + alpha-D-ribose 1-phosphate(2-) <=> xanthosine + phosphate  (intracellular)
   Genes: Prede_1993
   KEGG R02297

56. ATP:GDP phosphotransferase, EC 2.7.4.6, 2.7.4.8
   H(+) + GTP + ADP <=> ATP + GDP(2-)  (intracellular)
   Genes: Prede_2293
   KEGG R00330

57. ATP:D-ribose-5-phosphate diphosphotransferase, EC 2.7.6.1
   H(+) + AMP + 5-phosphoribosyl diphosphate <=> ATP + D-ribose 5-phosphate  (intracellular)
   Genes: Prede_0414
   KEGG R01049

58. 1-(5-Phosphoribosyl)-5-amino-4-carboxyimidazole:L-aspartate ligase (ADP-forming), EC 6.3.2.6
   H(+) + (2S)-2-[5-amino-1-(5-O-phosphonato-beta-D-ribosyl)imidazole-4-carboxamido]succinate + ADP + phosphate <=> ATP + L-aspartate(1-) + 5-amino-1-(5-phosphonato-D-ribosyl)imidazole-4-carboxylate  (intracellular)
   Genes: Prede_0626
   KEGG R04591

59. 5-carboxyamino-1-(5-phospho-D-ribosyl)imidazole carboxymutase, EC 5.4.99.18
   5-amino-1-(5-phosphonato-D-ribosyl)imidazole-4-carboxylate <=> 5-carboxylatoamino-1-(5-O-phosphonato-D-ribosyl)imidazole(3-)  (intracellular)
   Genes: Prede_1415
   KEGG R07405

60. ATP:AMP phosphotransferase, EC 2.7.4.3
   AMP + ATP <=> 2 ADP  (intracellular)
   Genes: Prede_0280
   KEGG R00127

61. Deoxyinosine:orthophosphate ribosyltransferase, EC 2.4.2.1, 2.4.2.4
   hypoxanthine + 2-deoxy-alpha-D-ribose 1-phosphate(2-) <=> phosphate + 2'-deoxyinosine  (intracellular)
   Genes: Prede_1993
   KEGG R02748

62. ATP:GTP 3'-diphosphotransferase, EC 2.7.6.5
   H(+) + AMP + guanosine 3'-diphosphate 5'-triphosphate <=> ATP + GTP  (intracellular)
   Genes: Prede_0515 or Prede_0899
   KEGG R00429

63. 2',3'-Cyclic GMP 3'-nucleotidohydrolase, EC 3.1.4.16
   H2O + 2',3'-cyclic GMP <=> H(+) + 3'-GMP  (intracellular)
   Genes: Prede_0583
   KEGG R05135

64. 2',3'-Cyclic AMP 3'-nucleotidohydrolase, EC 3.1.4.16
   H2O + 2',3'-cyclic AMP <=> H(+) + 3'-AMP  (intracellular)
   Genes: Prede_0583
   KEGG R03537

65. ATP:ADP phosphatransferase, EC 2.4.2.12, 2.7.4.6, 3.6.4.10
   ATP + ADP <=> ATP + ADP  (intracellular)
   Genes: Prede_2293
   KEGG R00124

66. ATP:adenosine 5'-phosphotransferase, EC 2.7.1.20, 2.7.1.74
   H(+) + AMP + ADP <=> adenosine + ATP  (intracellular)
   Genes: Prede_0289 or Prede_0894
   KEGG R00185

67. Adenosine 5'-monophosphate phosphohydrolase, EC 3.1.3.1, 3.1.3.2, 3.1.3.31, 3.1.3.5, 3.1.3.6, 3.6.1.11, 3.6.1.5, 3.6.1.9
   adenosine + phosphate <=> AMP + H2O  (intracellular)
   Genes: Prede_0289 or Prede_0894
   KEGG R00183

68. Adenosine:phosphate alpha-D-ribosyltransferase, EC 2.4.2.1, 2.4.2.28
   adenosine + phosphate <=> adenine + alpha-D-ribose 1-phosphate(2-)  (intracellular)
   Genes: Prede_1993
   KEGG R01561

69. Adenosine ribohydrolase, EC 3.2.2.1, 3.2.2.7, 3.2.2.8
   H2O + adenosine <=> adenine + beta-D-ribose  (intracellular)
   Genes: Prede_1993
   KEGG R01245

70. inosine:phosphate alpha-D-ribosyltransferase, EC 2.4.2.1, 2.4.2.15, 2.4.2.44
   hypoxanthine + alpha-D-ribose 1-phosphate(2-) <=> inosine + phosphate  (intracellular)
   Genes: Prede_1993
   KEGG R01863

71. guanosine:phosphate alpha-D-ribosyltransferase, EC 2.4.2.1, 2.4.2.15
   guanine + alpha-D-ribose 1-phosphate(2-) <=> guanosine + phosphate  (intracellular)
   Genes: Prede_1993
   KEGG R02147